AGORA2 Propionibacterium freudenreichii subsp shermanii CIRM BIA1: Inositol phosphate metabolism
Organism: Propionibacterium freudenreichii subsp shermanii CIRM BIA1
11 reactions and 11 genes.
Reactions are grouped by the subsystem they have in other AGORA2 strains.

- 1D-myo-inositol 1-phosphate(2-) ⇌ D-Glucose 6-phosphate in the cytoplasm. Myo-inositol-1-phosphate isomerase (EC 5.5.1.4), encoded by g.3231.peg.1266.
- H2O + 1D-myo-inositol 1-phosphate(2-) → myo-inositol + phosphate in the cytoplasm. Myo-Inositol 1-Phosphatase (EC 3.1.3.25), encoded by g.3231.peg.1397.
- myo-inositol + NAD+ → 2-Inosose + H+ + NADH in the cytoplasm. inositol 2 dehydrogenase (EC 1.1.1.18), encoded by g.3231.peg.1796 or g.3231.peg.545 or g.3231.peg.1592 or g.3231.peg.1427.
- 2-Inosose → D-2,3-Diketo 4-deoxy-epi-inositol + H2O in the cytoplasm. 2-Inosose dehydratase (EC 4.2.1.44), encoded by g.3231.peg.481.
- D-2,3-Diketo 4-deoxy-epi-inositol + H2O → 2-deoxy-5-keto-D-gluconic acid + H+ in the cytoplasm. D-2,3-Diketo 4-deoxy-epi-inositol dehydratase (EC 3.7.1), encoded by g.3231.peg.621.
- 5-Deoxy glucuronic acid ⇌ 2-deoxy-5-keto-D-gluconic acid in the cytoplasm. 5-deoxy-glucuronate isomerase (EC 5.3.1.-) (EC 5.3.1.30), encoded by g.3231.peg.78.
- ATP + 2-deoxy-5-keto-D-gluconic acid → ADP + 6-phosphonato-5-dehydro-2-deoxy-D-gluconate(3-) + H+ in the cytoplasm. 2-Deoxy-5-Keto-D-gluconate kinase (EC 2.7.1.92), encoded by g.3231.peg.78 and g.3231.peg.26.
- 6-phosphonato-5-dehydro-2-deoxy-D-gluconate(3-) → Dihydroxyacetone phosphate + 3-oxopropanoate in the cytoplasm. 2-Deoxy-5-keto-D-gluconate 6-phosphate aldolase (EC 4.1.2.29), encoded by g.3231.peg.894.
- D-2,3-Diketo 4-deoxy-epi-inositol + H2O → 5-Deoxy glucuronic acid + H+ in the cytoplasm. D-2,3-Dikety 4-deoxy-epi-inisitol dehydratase (EC 3.7.1.22), encoded by g.3231.peg.621.
- H2O + 1D-myo-inositol 3-phosphate(2-) → myo-inositol + phosphate in the cytoplasm. Myo-Inositol 3-Phosphatase (EC 3.1.3.25), encoded by g.3231.peg.1397.
- H2O + 1D-myo-inositol 4-phosphate(2-) → myo-inositol + phosphate in the cytoplasm. Myo-Inositol 4-Phosphatase (EC 3.1.3.25), encoded by g.3231.peg.1397.

Genes: g.3231.peg.481, g.3231.peg.78, g.3231.peg.26, g.3231.peg.894, g.3231.peg.621, g.3231.peg.1796, g.3231.peg.545, g.3231.peg.1592, g.3231.peg.1427, g.3231.peg.1266, g.3231.peg.1397